Glycerolipid metabolism in Halomonas elongata (strain ATCC 33173 / DSM 2581 / NBRC 15536 / NCIMB 2198 / 1H9)
Subsystem of Path2Models BMID000000140782, a genome-scale metabolic model of Halomonas elongata (strain ATCC 33173 / DSM 2581 / NBRC 15536 / NCIMB 2198 / 1H9). It holds 13 reactions and 23 genes.
The model assigns no subsystems; reactions are grouped by the KEGG pathway of their KEGG reaction, so a group may be only a fragment of its pathway. Arrows are two-way because the pipeline did not curate directions.

1. ATP:glycerone phosphotransferase (MNXR1537_i), EC 2.7.1.29
   H(+) + ADP + glycerone phosphate <-> ATP + glycerone  (intracellular)
   Genes: dhaL or HELO_RS00955 or HELO_RS10750 or MetaCyc_GJEE_187_MONOMER or MetaCyc_GJEE_1998_MONOMER

2. glycerol:NAD+ 2-oxidoreductase (MNXR2755_i), EC 1.1.1.1, 1.1.1.14, 1.1.1.287, 1.1.1.6, 1.1.99.22
   H(+) + NADH(2-) + glycerone <-> NAD(+) + alditol  (intracellular)

3. ATP:glycerol 3-phosphotransferase (MNXR2771_i), EC 2.7.1.30
   H(+) + sn-glycerol 3-phosphate(2-) + ADP <-> ATP + alditol  (intracellular)
   Genes: glpK or HELO_RS16215 or MetaCyc_GJEE_2058_MONOMER or MetaCyc_GJEE_3044_MONOMER

4. sn-glycerol-3-phosphate phosphohydrolase (MNXR2452_i), EC 3.1.3.21
   H2O + sn-glycerol 3-phosphate(2-) <-> alditol + phosphate  (intracellular)
   Genes: glpK or HELO_RS16215

5. 1-acylglycerol acylhydrolase (MNXR26352_i), EC 3.1.1.23, 3.1.1.79
   H2O + a monoacylglycerol <-> H(+) + fatty acid anion + alditol  (intracellular)

6. triacylglycerol acylhydrolase (MNXR32817_i), EC 3.1.1.3, 3.1.1.34, 3.1.1.79
   H2O + a triacylglycerol <-> H(+) + 1,2-diacyl-sn-glycerol + fatty acid anion  (intracellular)
   Genes: MetaCyc_GJEE_3450_MONOMER

7. Phosphatidylglycerol:membrane-derived-oligosaccharide-D-glucose glycerophosphotransferase (MNXR59776_i), EC 2.7.8.20
   Diglucosyl-diacylglycerol + sn-glycerol 3-phosphate(2-) <-> Glycerophosphoglycoglycerolipid + 1,2-diacyl-sn-glycerol  (intracellular)
   Genes: HELO_RS00065

8. ATP:1,2-diacylglycerol 3-phosphotransferase (MNXR1417_i), EC 2.7.1.107
   H(+) + a 1,2-diacylglycerol-3-phosphate + ADP <-> ATP + 1,2-diacyl-sn-glycerol  (intracellular)
   Genes: HELO_RS16240 or MetaCyc_GJEE_3049_MONOMER

9. 1,2-diacyl-sn-glycerol 3-phosphate phosphohydrolase (MNXR4097_i), EC 3.1.3.4, 3.1.3.81
   1,2-diacyl-sn-glycerol + phosphate <-> a 1,2-diacylglycerol-3-phosphate + H2O  (intracellular)
   Genes: HELO_RS16240

10. acyl-CoA:1-acyl-sn-glycerol-3-phosphate 2-O-acyltransferase (MNXR7806_i), EC 2.3.1.51
   a 1,2-diacylglycerol-3-phosphate + CoA <-> 1-acyl-sn-glycerol 3-phosphate + acyl-CoA  (intracellular)
   Genes: HELO_RS01405 or MetaCyc_GJEE_277_MONOMER

11. acyl-CoA:sn-glycerol-3-phosphate 1-O-acyltransferase (MNXR6027_i), EC 2.3.1.15
   CoA + 1-acyl-sn-glycerol 3-phosphate <-> acyl-CoA + sn-glycerol 3-phosphate(2-)  (intracellular)
   Genes: plsX or HELO_RS13600 or plsB or MetaCyc_GJEE_2635_MONOMER

12. D-Glyceraldehyde:NAD+ oxidoreductase (MNXR2740_i), EC 1.2.1.3
   H2O + D-glyceraldehyde + NAD(+) <-> 2 H(+) + NADH(2-) + D-glycerate  (intracellular)
   Genes: exaC or amaB or MetaCyc_GJEE_1872_MONOMER

13. ATP:(R)-glycerate 3-phosphotransferase (MNXR2756_i), EC 2.7.1.31
   H(+) + 3-phospho-D-glycerate + ADP <-> D-glycerate + ATP  (intracellular)
   Genes: MetaCyc_GJEE_621_MONOMER

Genes: HELO_RS01405, MetaCyc_GJEE_277_MONOMER, plsX, HELO_RS13600, plsB, MetaCyc_GJEE_2635_MONOMER, dhaL, HELO_RS00955, HELO_RS10750, MetaCyc_GJEE_187_MONOMER, MetaCyc_GJEE_1998_MONOMER, glpK, HELO_RS16215, MetaCyc_GJEE_2058_MONOMER, MetaCyc_GJEE_3044_MONOMER, exaC, amaB, MetaCyc_GJEE_1872_MONOMER, HELO_RS00065, HELO_RS16240, MetaCyc_GJEE_3049_MONOMER, MetaCyc_GJEE_621_MONOMER, MetaCyc_GJEE_3450_MONOMER